Cardiolipin Biosynthesis CL(18:1(11Z)/18:2(9Z,12Z)/20:4(5Z,8Z,11Z,14Z)/18:1(9Z)) (SMP0028698, PW029575)

Organism: Homo sapiens
Category: Metabolic

Steps:
1. NADH + Dihydroxyacetone phosphate + Hydrogen Ion => NAD + Glycerol 3-phosphate; enzyme: Glycerol-3-phosphate dehydrogenase [NAD(+)], cytoplasmic (GPD1)
2. Glycerol 3-phosphate + cis-Vaccenoyl-CoA => Coenzyme A + LPA(18:1(11Z)/0:0); enzyme: Glycerol-3-phosphate acyltransferase 1, mitochondrial (GPAM)
3. Linoleoyl-CoA + LPA(18:1(11Z)/0:0) => Coenzyme A + PA(18:1(11Z)/18:2(9Z,12Z)); enzyme: 1-acyl-sn-glycerol-3-phosphate acyltransferase epsilon (AGPAT5)
4. PA(18:1(11Z)/18:2(9Z,12Z)) + Cytidine triphosphate => CDP-DG(18:1(11Z)/18:2(9Z,12Z)) + Pyrophosphate; enzyme: Phosphatidate cytidylyltransferase 2 (CDS2); EC 2.7.7.41
5. CDP-DG(18:1(11Z)/18:2(9Z,12Z)) + Glycerol 3-phosphate => Cytidine monophosphate + PGP(18:1(11Z)/18:2(9Z,12Z)); enzyme: CDP-diacylglycerol--glycerol-3-phosphate 3-phosphatidyltransferase, mitochondrial (PGS1); EC 2.7.8.5
6. PGP(18:1(11Z)/18:2(9Z,12Z)) + Water => PG(18:1(11Z)/18:2(9Z,12Z)) + Phosphate; enzyme: Phosphatidylglycerophosphatase and protein-tyrosine phosphatase 1 (PTPMT1)
7. CDP-DG(20:4(5Z,8Z,11Z,14Z)/18:1(9Z)) + PG(18:1(11Z)/18:2(9Z,12Z)) => Cytidine monophosphate + CL(18:1(11Z)/18:2(9Z,12Z)/20:4(5Z,8Z,11Z,14Z)/18:1(9Z)); enzyme: Cardiolipin synthase (CRLS1)

Linked pathways:
Glycolysis via Dihydroxyacetone phosphate

Proteins:
Phosphatidate cytidylyltransferase 2 (CDS2, O95674); Cardiolipin synthase (CRLS1, Q9UJA2); CDP-diacylglycerol--glycerol-3-phosphate 3-phosphatidyltransferase, mitochondrial (PGS1, Q32NB8); Glycerol-3-phosphate acyltransferase 1, mitochondrial (GPAM, Q9HCL2); Glycerol-3-phosphate dehydrogenase [NAD(+)], cytoplasmic (GPD1, P21695); Phosphatidylglycerophosphatase and protein-tyrosine phosphatase 1 (PTPMT1, Q8WUK0); 1-acyl-sn-glycerol-3-phosphate acyltransferase epsilon (AGPAT5, Q9NUQ2)

Metabolites:
CDP-DG(18:1(11Z)/18:2(9Z,12Z)); CDP-DG(20:4(5Z,8Z,11Z,14Z)/18:1(9Z)); CL(18:1(11Z)/18:2(9Z,12Z)/20:4(5Z,8Z,11Z,14Z)/18:1(9Z)); Coenzyme A; Cytidine monophosphate; Cytidine triphosphate; Dihydroxyacetone phosphate; Glycerol 3-phosphate; Hydrogen Ion; LPA(18:1(11Z)/0:0); Linoleoyl-CoA; NAD; NADH; PA(18:1(11Z)/18:2(9Z,12Z)); PG(18:1(11Z)/18:2(9Z,12Z)); PGP(18:1(11Z)/18:2(9Z,12Z)); Phosphate; Pyrophosphate; Water; cis-Vaccenoyl-CoA

Description:
Cardiolipin (CL) is an important component of the inner mitochondrial membrane where it constitutes about 20% of the total lipid composition. It is essential for the optimal function of numerous enzymes that are involved in mitochondrial energy metabolism. (Wikipedia) Cardiolipin biosynthesis occurs mainly in the mitochondria, but there also exists an alternative synthesis route for CDP-diacylglycerol that takes place in the endoplasmic reticulum. This second route may supplement this pathway. All membrane-localized enzymes are coloured dark green in the image. First, dihydroxyacetone phosphate (or glycerone phosphate) from glycolysis is used by the cytosolic enzyme glycerol-3-phosphate dehydrogenase [NAD(+)] to synthesize sn-glycerol 3-phosphate. Second, the mitochondrial outer membrane enzyme glycerol-3-phosphate acyltransferase esterifies an acyl-group to the sn-1 position of sn-glycerol 3-phosphate to form 1-acyl-sn-glycerol 3-phosphate (lysophosphatidic acid or LPA). Third, the enzyme 1-acyl-sn-glycerol-3-phosphate acyltransferase converts LPA into phosphatidic acid (PA or 1,2-diacyl-sn-glycerol 3-phosphate) by esterifying an acyl-group to the sn-2 position of the glycerol backbone. PA is then transferred to the inner mitochondrial membrane to continue cardiolipin synthesis. Fourth, magnesium-dependent phosphatidate cytidylyltransferase catalyzes the conversion of PA into CDP-diacylglycerol. Fifth, CDP-diacylglycerol--glycerol-3-phosphate 3-phosphatidyltransferase synthesizes phosphatidylglycerophosphate (PGP). Sixth, phosphatidylglycerophosphatase and protein-tyrosine phosphatase dephosphorylates PGP to form phosphatidylglycerol (PG). Last, cardiolipin synthase catalyzes the synthesis of cardiolipin by transferring a phosphatidyl group from a second CDP-diacylglycerol to PG. It requires a divalent metal cation cofactor.

References:
PMID 16678169, PMID 21173190, PMID 22409430, PMID 18238778, PMID 16460752, PMID 24549054, PMID 7772607, PMID 14702039, PMID 17974005